Tryptophan metabolism in Escherichia coli UMNF18
Subsystem of AGORA2 Escherichia coli UMNF18, a genome-scale metabolic model of Escherichia coli UMNF18, version 2.01. It holds 11 reactions and 13 genes.

- 2 Acetyl-CoA <-> Acetoacetyl-CoA + CoA in the cytosol. Acetyl Coenzyme A C-Acetyltransferase (EC 2.3.1.9), encoded by (UMNF18_RS13400 or UMNF18_RS12600 or UMNF18_RS04740) or (UMNF18_RS04740 or UMNF18_RS09815 or UMNF18_RS13400 or UMNF18_RS12600). Rhea 21039; KEGG R00238; MetaNetX MNXR95194.
- chorismate + L-glutamine -> anthranilate + L-glutamate + H+ + Pyruvate in the cytosol. anthranilate synthase (EC 4.1.3.27), encoded by 1050617.5.1661_2_5.peg or 1050617.5.1662_1.peg. MetaNetX MNXR32743.
- anthranilate + 5-Phospho-alpha-D-ribose 1-diphosphate -> Diphosphate + N-(5-Phospho-D-ribosyl)anthranilate in the cytosol. anthranilate phosphoribosyltransferase (EC 2.4.2.18), encoded by 1050617.5.1661_2_5.peg. MetaNetX MNXR68365.
- N-(5-Phospho-D-ribosyl)anthranilate <-> 1-(2-Carboxyphenylamino)-1-deoxy-D-ribulose 5-phosphate in the cytosol. phosphoribosylanthranilate isomerase (EC 5.3.1.24), encoded by 1050617.5.1660_9_6.peg. MetaNetX MNXR4422.
- 1-(2-Carboxyphenylamino)-1-deoxy-D-ribulose 5-phosphate + H+ -> C-(3-Indolyl)-glycerol 3-phosphate + CO2 + H2O in the cytosol. indole-3-glycerol-phosphate synthase (EC 4.1.1.48), encoded by 1050617.5.1660_9_6.peg. MetaNetX MNXR3091.
- C-(3-Indolyl)-glycerol 3-phosphate + L-serine -> Glyceraldehyde 3-phosphate + H2O + L-tryptophan in the cytosol. tryptophan synthase (indoleglycerol phosphate) (EC 4.2.1.20), encoded by 1050617.5.1658_10.peg or 1050617.5.1659_11.peg. MetaNetX MNXR7565.
- C-(3-Indolyl)-glycerol 3-phosphate <-> Glyceraldehyde 3-phosphate + Indole in the cytosol. (1S,2R)-1-C-(indol-3-yl)glycerol 3-phosphate (EC 4.2.1.20), encoded by UMNF18_RS18510 and UMNF18_RS18515. MetaNetX MNXR9546.
- Indole + L-serine -> H2O + L-tryptophan in the cytosol. tryptophan synthase (indole) (EC 4.2.1.122, 4.2.1.20), encoded by UMNF18_RS18515 and UMNF18_RS18510.
- O2 + L-tryptophan -> CO2 + H2O + Indole-3-acetamide in the cytosol. Tryptophan 2-monooxygenase (EC 1.13.12.3), no gene assigned. MetaNetX MNXR7538.
- H2O + L-tryptophan -> Indole + Ammonium + Pyruvate in the cytosol. Tryptophanase (L-tryptophan) irreversible, no gene assigned.
- chorismate + Ammonium -> anthranilate + H2O + H+ + Pyruvate in the cytosol. anthranilate synthase 2 (EC 4.1.3.27), encoded by UMNF18_RS18500 and UMNF18_RS18495. MetaNetX MNXR81688.